Alanine, aspartate and glutamate metabolism in an organism or community that the file does not name
Subsystem of Model Exported from COBRA Toolbox (emilpaulitz/PCM), a genome-scale metabolic model of an organism or community that the file does not name. It holds 20 reactions and 38 genes.

1. N6-(1,2-dicarboxyethyl)AMP AMP-lyase (fumarate-forming) (R01083), EC 4.3.2.2
   adenylo-succinate → Adenosine 5-monophosphate + Fumarate  (chloroplast)
   Genes: ATTsu_0_1G41480 or ATTsu_0_4G26020

2. 2-(Nomega-L-arginino)succinate arginine-lyase (fumarate-forming) (R01086), EC 4.3.2.1
   N-(L-Arginino)succinate ⇌ L-Arginine + 2 H+, proton + Fumarate  (chloroplast)
   Genes: ATTsu_0_5G19230

3. L-glutamate:NAD+ oxidoreductase (transaminating) (R00093), EC 1.4.1.14
   NADH + alpha-Ketoglutarate, 2-Oxoglutarate + Glutamine + H+, proton → NAD+ + 2 Glutamate  (chloroplast)
   Genes: ATTsu_0_5G52420

4. L-Aspartate:2-oxoglutarate aminotransferase (R00355), EC 2.6.1.1
   alpha-Ketoglutarate, 2-Oxoglutarate + Aspartate ⇌ Glutamate + Oxaloacetate  (chloroplast)
   Genes: ATTsu_0_2G22060 or ATTsu_0_4G39200

5. 5-phosphoribosylamine:diphosphate phospho-alpha-D-ribosyltransferase (glutamate-amidating) (R01072), EC 2.4.2.14
   Diphosphate, Pyrophosphate + Glutamate + 5-phospho-beta-D-ribosylaminium ⇌ H2O, water + Glutamine + 5-Phosphoribosyl 1-pyrophosphate  (chloroplast)
   Genes: ATTsu_0_2G16650 or ATTsu_0_4G42090 or ATTsu_0_4G46070

6. L-glutamine amidohydrolase (R00256), EC 1.4.7.1, 2.6.1.85, 6.3.4.2, 6.3.5.5
   H2O, water + Glutamine → Ammonia + Glutamate  (chloroplast)
   Genes: ATTsu_0_2G28260 or ATTsu_0_2G40330 or ATTsu_0_5G13070 or ATTsu_0_5G52420

7. L-glutamate:NADP+ oxidoreductase (deaminating) (R00248), EC 1.4.1.13, 1.4.1.3, 1.4.1.4
   H2O, water + NADP+ + Glutamate ⇌ NADPH + Ammonia + alpha-Ketoglutarate, 2-Oxoglutarate + H+, proton  (chloroplast)
   Genes: P28998
   Note: Imported from aragem model, gpr from Uniprot

8. L-glutamate:NADP+ oxidoreductase (transaminating) (R00114), EC 1.4.1.13
   NADPH + alpha-Ketoglutarate, 2-Oxoglutarate + Glutamine + H+, proton → NADP+ + 2 Glutamate  (chloroplast)
   Genes: ATTsu_0_5G52420

9. L-glutamate:NAD+ oxidoreductase (deaminating) (R00243), EC 1.4.1.14, 1.4.1.2, 1.4.1.3
   H2O, water + NAD+ + Glutamate ⇌ NADH + Ammonia + alpha-Ketoglutarate, 2-Oxoglutarate + H+, proton  (chloroplast)
   Genes: At5g53460
   Note: Imported from aragem model, gpr from Uniprot

10. 4-aminobutanoate:2-oxoglutarate aminotransferase (R01648), EC 2.6.1.19
   alpha-Ketoglutarate, 2-Oxoglutarate + H+, proton + 4-Aminobutanoate ⇌ Glutamate + Succinate semialdehyde  (chloroplast)
   Genes: Potri.016G018500 or Potri.006G020900
   Note: Evidence and GPR from Uniprot or BRENDA

11. L-glutamate 1-carboxy-lyase (4-aminobutanoate-forming) (R00261), EC 4.1.1.15
   Glutamate + H+, proton → CO2, carbon dioxide + 4-Aminobutanoate  (chloroplast)
   Genes: Potri.T059300 or Potri.010G100500 or Potri.T059200 or Potri.008G141100 or Potri.004G075300 or Potri.004G075200 or Potri.012G039000
   Note: Evidence and GPR from Uniprot or BRENDA

12. carbon-dioxide:ammonia ligase (ADP-forming,carbamate-phosphorylating) (R00149), EC 6.3.4.16
   H2O, water + 2 Adenosine 5-triphosphate + CO2, carbon dioxide + Ammonia → 2 Adenosine 5-diphosphate + Orthophosphate + 3 H+, proton + Carbamoyl phosphate  (chloroplast)
   Genes: At1g29900
   Note: Imported from aragem model, gpr from Uniprot

13. succinate-semialdehyde:NAD+ oxidoreductase (R00713), EC 1.2.1.16, 1.2.1.24
   H2O, water + NAD+ + Succinate semialdehyde → NADH + H+, proton + Succinate  (chloroplast)
   Genes: Potri.016G102000 or Potri.010G174000 or Potri.008G081900
   Note: Evidence and GPR from Uniprot or BRENDA

14. L-Aspartic acid:oxygen oxidoreductase (deaminating) (R00357), EC 1.4.3.16
   H2O, water + O2, oxygen + Aspartate → Ammonia + Hydrogen peroxide + Oxaloacetate  (chloroplast)
   Genes: ATTsu_0_5G22600

15. Asp aminotransferase (R00400), EC 2.6.1.12
   Oxaloacetate + L-Alanine ⇌ Pyruvate + Aspartate  (chloroplast)
   Genes: ATTsu_0_2G22060 or ATTsu_0_4G39200

16. L-Citrulline:L-aspartate ligase (AMP-forming) (R01954), EC 6.3.4.5
   Adenosine 5-triphosphate + Aspartate + L-Citrulline → Diphosphate, Pyrophosphate + Adenosine 5-monophosphate + N-(L-Arginino)succinate  (chloroplast)
   Genes: ATTsu_0_4G31970

17. L-aspartate:L-glutamine amido-ligase (AMP-forming) (R00578), EC 6.3.5.4
   H2O, water + Adenosine 5-triphosphate + Aspartate + Glutamine → Diphosphate, Pyrophosphate + Adenosine 5-monophosphate + Glutamate + H+, proton + L-Asparagine  (chloroplast)

18. L-asparagine amidohydrolase (R00485), EC 3.5.1.1, 3.5.1.38, 3.5.5.4
   H2O, water + L-Asparagine → Ammonia + Aspartate  (chloroplast)
   Genes: Potri.004G199600 or Potri.006G207700 or Potri.009G161001 or Potri.016G074200 or Potri.002G122900 or Potri.014G080600 or Potri.012G063400 or Potri.014G022900
   Note: Evidence and GPR from Uniprot or BRENDA

19. 2-oxoglutaramate amidohydrolase (R00269), EC 3.5.1.111, 3.5.1.3
   H2O, water + 2-Oxoglutaramate → Ammonia + alpha-Ketoglutarate, 2-Oxoglutarate + H+, proton  (chloroplast)
   Genes: At5g12040
   Note: Imported from aragem model, gpr from Uniprot

20. 2-oxosuccinamate amidohydrolase (R00348), EC 3.5.1.3
   H2O, water + 2-Oxosuccinamate → Ammonia + Oxaloacetate + H+, proton  (chloroplast)
   Genes: At5g12040
   Note: Imported from aragem model, gpr from Uniprot

Genes: ATTsu_0_5G52420, ATTsu_0_2G28260, ATTsu_0_2G40330, ATTsu_0_5G13070, ATTsu_0_2G22060, ATTsu_0_4G39200, ATTsu_0_5G22600, ATTsu_0_2G16650, ATTsu_0_4G42090, ATTsu_0_4G46070, ATTsu_0_1G41480, ATTsu_0_4G26020, ATTsu_0_5G19230, ATTsu_0_4G31970, At1g29900, P28998, At5g12040, At5g53460, Potri.004G199600, Potri.006G207700, Potri.009G161001, Potri.016G074200, Potri.002G122900, Potri.014G080600, Potri.012G063400, Potri.014G022900, Potri.016G102000, Potri.010G174000, Potri.008G081900, Potri.016G018500, Potri.006G020900, Potri.T059300, Potri.010G100500, Potri.T059200, Potri.008G141100, Potri.004G075300, Potri.004G075200, Potri.012G039000